One subsystem of C_saccharolyticum (behzadk/ParaGEM), a genome-scale metabolic model of an organism or community that the file does not name: 11 reactions and 17 genes.
The model file names no subsystems; reactions are grouped by the subsystem or pathway that their identifiers have in BiGG, VMH, KEGG or MetaCyc, so a group may be only a fragment of its pathway.

reaction | equation | compartment | EC | gene rule | PMID
Aspartate kinase | L-Aspartate + ATP <-> 4-Phospho-L-aspartate + ADP | cytosol | 2.7.2.4 | ADL03246_1 or ADL03559_1 | -
L-allo-threonine dehydrogenase | L-Allo-threonine + NADP+ <-> L-2-Amino-3-oxobutanoate + H+ + NADPH | cytosol | 1.1.1.381 | - | -
Homoserine dehydrogenase (NADPH) | L-Homoserine + NADP+ <-> L-Aspartate 4-semialdehyde + H+ + NADPH | cytosol | 1.1.1.3 | ADL03245_1 | -
Dihydrodipicolinate synthase | L-Aspartate 4-semialdehyde + Pyruvate -> 2,3-Dihydrodipicolinate + H+ + 2 H2O | cytosol | - | ADL02862_1 or ADL04170_1 | -
Dihydrodipicolinate reductase (NADPH) | 2,3-Dihydrodipicolinate + H+ + NADPH -> NADP+ + 2,3,4,5-Tetrahydrodipicolinate | cytosol | 1.3.1.26 | ADL03592_1 or ADL04171_1 | -
Tetrahydrodipicolinate succinylase | H2O + Succinyl-CoA + 2,3,4,5-Tetrahydrodipicolinate -> CoA + N-Succinyl-2-L-amino-6-oxoheptanedioate | cytosol | 2.3.1.117 | ADL05452_1 | -
Succinyl-diaminopimelate desuccinylase | H2O + N-Succinyl-LL-2,6-diaminoheptanedioate -> LL-2,6-Diaminoheptanedioate + Succinate | cytosol | 3.5.1.18 | ADL03649_1 or ADL04914_1 or ADL05804_1 | -
Diaminopimelate epimerase | LL-2,6-Diaminoheptanedioate <-> Meso-2,6-Diaminoheptanedioate | cytosol | 5.1.1.7 | ADL03862_1 or ADL03877_1 | -
Diaminopimelate decarboxylase | Meso-2,6-Diaminoheptanedioate + H+ -> CO2 + L-Lysine | cytosol | 4.1.1.20 | ADL03299_1 or ADL05183_1 | -
Lysine decarboxylase | H+ + L-Lysine -> 1,5-Diaminopentane + CO2 | cytosol | 4.1.1.18 | ADL03011_1 | -
Threonine synthase | H2O + O-Phospho-L-homoserine -> Phosphate + L-Threonine | cytosol | 4.2.3.1 | ADL03100_1 | -

Genes: ADL03246_1, ADL03559_1, ADL03299_1, ADL05183_1, ADL03862_1, ADL03877_1, ADL03592_1, ADL04171_1, ADL02862_1, ADL04170_1, ADL03245_1, ADL03011_1, ADL03649_1, ADL04914_1, ADL05804_1, ADL05452_1, ADL03100_1

Subsystem: Threonine and Lysine Metabolism